Reactions with no subsystem in an organism or community that the file does not name (part 1 of 4)
Subsystem of unknown_taxon_SEED_model (freiburgermsu/CommScores), a genome-scale metabolic model of an organism or community that the file does not name. It holds 359 reactions and 522 genes.

reaction | equation | compartment | EC | gene rule | PMID
rxn05250_c0: FACOAL160(ISO) | ATP + CoA + fa6 → PPi + AMP + fa6coa | cytosol | 6.2.1.3 | PP_S15_assembly.RAST.CDS.1549 or PP_S15_assembly.RAST.CDS.1549_mRNA or PP_S15_assembly.RAST.CDS.170 or PP_S15_assembly.RAST.CDS.170_mRNA or PP_S15_assembly.RAST.CDS.171 or PP_S15_assembly.RAST.CDS.171_mRNA or PP_S15_assembly.RAST.CDS.2329 or PP_S15_assembly.RAST.CDS.2329_mRNA or PP_S15_assembly.RAST.CDS.2330 or PP_S15_assembly.RAST.CDS.2330_mRNA or PP_S15_assembly.RAST.CDS.276 or PP_S15_assembly.RAST.CDS.276_mRNA or PP_S15_assembly.RAST.CDS.2773 or PP_S15_assembly.RAST.CDS.2773_mRNA or PP_S15_assembly.RAST.CDS.3271 or PP_S15_assembly.RAST.CDS.3453 or PP_S15_assembly.RAST.CDS.3453_mRNA or PP_S15_assembly.RAST.CDS.383 or PP_S15_assembly.RAST.CDS.383_mRNA or PP_S15_assembly.RAST.CDS.408 or PP_S15_assembly.RAST.CDS.408_mRNA or PP_S15_assembly.RAST.CDS.464 or PP_S15_assembly.RAST.CDS.464_mRNA | -
rxn10210_c0: isohexadecanoyl-glycerol-3-phosphate O-acyltransferase | Glycerol-3-phosphate + fa6coa → CoA + 1-isohexadecanoyl-sn-glycerol 3-phosphate | cytosol | 2.3.1.15 | PP_S15_assembly.RAST.CDS.2039 or PP_S15_assembly.RAST.CDS.2039_mRNA | -
rxn02632_c0: (S,S)-Butane-2,3-diol:NAD+ oxidoreductase | NAD + (S,S)-2,3-Butanediol ⇌ NADH + H+ + (S)-Acetoin | cytosol | - | PP_S15_assembly.RAST.CDS.4979 or PP_S15_assembly.RAST.CDS.4979_mRNA | -
rxn05457_c0: Acyl carrier protein acetyltransferase | CoA + Myristoyl-ACP ⇌ Myristoyl-CoA + ACP | cytosol | - | PP_S15_assembly.RAST.CDS.5491 or PP_S15_assembly.RAST.CDS.5491_mRNA | -
rxn08441_c0: myristoyl CoA hydrolase | H2O + Myristoyl-CoA → CoA + H+ + Myristic acid | cytosol | 3.1.2.2 | PP_S15_assembly.RAST.CDS.2771 or PP_S15_assembly.RAST.CDS.2771_mRNA or PP_S15_assembly.RAST.CDS.5171 or PP_S15_assembly.RAST.CDS.5171_mRNA | -
rxn08839_c0: Lysophospholipase L2 (2-acylglycerophosphoethanolamine, n-C14:0) | H2O + 2-Acyl-sn-glycero-3-phosphoethanolamine tetradecanoyl ⇌ H+ + Glycerophosphoethanolamine + Myristic acid | cytosol | 3.1.1.5 | PP_S15_assembly.RAST.CDS.1330 or PP_S15_assembly.RAST.CDS.1330_mRNA or PP_S15_assembly.RAST.CDS.2328 | -
rxn08807_c0: Lysophospholipase L1 (2-acylglycerophosphoethanolamine, n-C16:1) (periplasm) | H2O + 1-Acyl-sn-glycero-3-phosphoethanolamine hexadec-9-enoyl ⇌ H+ + Glycerophosphoethanolamine + hexadecenoate | cytosol | 3.1.1.5 | PP_S15_assembly.RAST.CDS.1330 or PP_S15_assembly.RAST.CDS.1330_mRNA or PP_S15_assembly.RAST.CDS.2328 | -
rxn08838_c0: Lysophospholipase L2 (2-acylglycerophosphoethanolamine, n-C12:0) | H2O + 2-Acyl-sn-glycero-3-phosphoethanolamine dodecanoyl ⇌ H+ + Glycerophosphoethanolamine + ddca | cytosol | 3.1.1.5 | PP_S15_assembly.RAST.CDS.1330 or PP_S15_assembly.RAST.CDS.1330_mRNA or PP_S15_assembly.RAST.CDS.2328 | -
rxn08809_c0: Lysophospholipase L1 (2-acylglycerophosphoethanolamine, n-C18:1) (periplasm) | H2O + L-2-Lysophosphatidylethanolamine ⇌ H+ + Glycerophosphoethanolamine + octadecenoate | cytosol | 3.1.1.5 | PP_S15_assembly.RAST.CDS.1330 or PP_S15_assembly.RAST.CDS.1330_mRNA or PP_S15_assembly.RAST.CDS.2328 | -
rxn08841_c0: Lysophospholipase L2 (2-acylglycerophosphoethanolamine, n-C16:0) | H2O + 2-Acyl-sn-glycero-3-phosphoethanolamine (n-C16:0) ⇌ H+ + Palmitate + Glycerophosphoethanolamine | cytosol | 3.1.1.5 | PP_S15_assembly.RAST.CDS.1330 or PP_S15_assembly.RAST.CDS.1330_mRNA or PP_S15_assembly.RAST.CDS.2328 | -
rxn08799_c0: Lysophospholipase L1 (2-acylglycerophosphotidate, n-C16:0) (periplasm) | H2O + 1-hexadecanoyl-sn-glycerol 3-phosphate ⇌ 2 H+ + Glycerol-3-phosphate + Palmitate | cytosol | 3.1.1.5 | PP_S15_assembly.RAST.CDS.1330 or PP_S15_assembly.RAST.CDS.1330_mRNA or PP_S15_assembly.RAST.CDS.2328 | -
rxn10262_c0: isopentadecanoyl-CDPdiacylglycerol:sn-glycerol-3-phosphate 3-phosphatidyltransferase | Glycerol-3-phosphate + CDP-1,2-diisopentadecanoylglycerol ⇌ CMP + Diisopentadecanoylphosphatidylglycerophosphate | cytosol | 2.7.8.5 | PP_S15_assembly.RAST.CDS.920 or PP_S15_assembly.RAST.CDS.920_mRNA | -
rxn10268_c0: isopentadecanoyl-Phosphatidylglycerophosphate phosphohydrolase | H2O + Diisopentadecanoylphosphatidylglycerophosphate → Phosphate + H+ + Diisopentadecanoylphosphatidylglycerol | cytosol | 3.1.3.27 | PP_S15_assembly.RAST.CDS.4942 or PP_S15_assembly.RAST.CDS.4942_mRNA | -
rxn10209_c0: anteisopentadecanoyl-glycerol-3-phosphate O-acyltransferase | Glycerol-3-phosphate + fa4coa → CoA + 1-anteisopentadecanoyl-sn-glycerol 3-phosphate | cytosol | 2.3.1.15 | PP_S15_assembly.RAST.CDS.2039 or PP_S15_assembly.RAST.CDS.2039_mRNA | -
rxn10205_c0: isoheptadecanoyl-glycerol-3-phosphate O-acyltransferase | Glycerol-3-phosphate + fa11coa → CoA + 1-isoheptadecanoyl-sn-glycerol 3-phosphate | cytosol | 2.3.1.15 | PP_S15_assembly.RAST.CDS.2039 or PP_S15_assembly.RAST.CDS.2039_mRNA | -
rxn08817_c0: Lysophospholipase L2 (2-acylglycerophosphotidate, n-C12:0) | H2O + 2-dodecanoyl-sn-glycerol 3-phosphate ⇌ 2 H+ + Glycerol-3-phosphate + ddca | cytosol | 3.1.1.5 | PP_S15_assembly.RAST.CDS.1330 or PP_S15_assembly.RAST.CDS.1330_mRNA or PP_S15_assembly.RAST.CDS.2328 | -
rxn08796_c0: Lysophospholipase L1 (2-acylglycerophosphotidate, n-C12:0) (periplasm) | H2O + 1-dodecanoyl-sn-glycerol 3-phosphate ⇌ H+ + Glycerol-3-phosphate + ddca | cytosol | 3.1.1.5 | PP_S15_assembly.RAST.CDS.1330 or PP_S15_assembly.RAST.CDS.1330_mRNA or PP_S15_assembly.RAST.CDS.2328 | -
rxn08823_c0: Lysophospholipase L2 (2-acylglycerophosphotidate, n-C18:1) | H2O + 2-octadec-11-enoyl-sn-glycerol 3-phosphate ⇌ 2 H+ + Glycerol-3-phosphate + octadecenoate | cytosol | 3.1.1.5 | PP_S15_assembly.RAST.CDS.1330 or PP_S15_assembly.RAST.CDS.1330_mRNA or PP_S15_assembly.RAST.CDS.2328 | -
rxn08802_c0: Lysophospholipase L1 (2-acylglycerophosphotidate, n-C18:1) (periplasm) | H2O + 1-octadec-11-enoyl-sn-glycerol 3-phosphate ⇌ 2 H+ + Glycerol-3-phosphate + octadecenoate | cytosol | 3.1.1.5 | PP_S15_assembly.RAST.CDS.1330 or PP_S15_assembly.RAST.CDS.1330_mRNA or PP_S15_assembly.RAST.CDS.2328 | -
rxn10263_c0: anteisopentadecanoyl-CDPdiacylglycerol:sn-glycerol-3-phosphate 3-phosphatidyltransferase | Glycerol-3-phosphate + CDP-1,2-dianteisopentadecanoylglycerol ⇌ CMP + Dianteisopentadecanoylphosphatidylglycerophosphate | cytosol | 2.7.8.5 | PP_S15_assembly.RAST.CDS.920 or PP_S15_assembly.RAST.CDS.920_mRNA | -
rxn10269_c0: anteisopentadecanoyl-Phosphatidylglycerophosphate phosphohydrolase | H2O + Dianteisopentadecanoylphosphatidylglycerophosphate → Phosphate + H+ + Dianteisopentadecanoylphosphatidylglycerol | cytosol | 3.1.3.27 | PP_S15_assembly.RAST.CDS.4942 or PP_S15_assembly.RAST.CDS.4942_mRNA | -
rxn08551_c0: glycerol-3-phosphate acyltransferase (C18:0) | H+ + Glycerol-3-phosphate + Octadecanoyl-ACP → ACP + 1-octadecanoyl-sn-glycerol 3-phosphate | cytosol | 2.3.1.15 | PP_S15_assembly.RAST.CDS.2039 or PP_S15_assembly.RAST.CDS.2039_mRNA | -
rxn08017_c0: acyl-[acyl-carrier-protein] synthetase  (n-C16:1) | ATP + ACP + hexadecenoate → PPi + AMP + 2 H+ + Hexadecenoyl-ACP | cytosol | 6.2.1.20 | PP_S15_assembly.RAST.CDS.2161 or (PP_S15_assembly.RAST.CDS.5493 or PP_S15_assembly.RAST.CDS.5493_mRNA) | -
rxn08550_c0: glycerol-3-phosphate acyltransferase (C16:1) | 2 H+ + Glycerol-3-phosphate + Hexadecenoyl-ACP → ACP + 1-hexadec-9-enoyl-sn-glycerol 3-phosphate | cytosol | 2.3.1.15 | PP_S15_assembly.RAST.CDS.2039 or PP_S15_assembly.RAST.CDS.2039_mRNA | -
rxn08016_c0: palmitate acyl carrier protein ligase | ATP + Palmitate + ACP → PPi + AMP + 2 H+ + Palmitoyl-ACP | cytosol | 6.2.1.20 | PP_S15_assembly.RAST.CDS.2161 | -
rxn08549_c0: glycerol-3-phosphate acyltransferase (C16:0) | 2 H+ + Glycerol-3-phosphate + Palmitoyl-ACP → ACP + 1-hexadecanoyl-sn-glycerol 3-phosphate | cytosol | 2.3.1.15 | (PP_S15_assembly.RAST.CDS.2039 or PP_S15_assembly.RAST.CDS.2039_mRNA) or (PP_S15_assembly.RAST.CDS.5493 or PP_S15_assembly.RAST.CDS.5493_mRNA) | -
rxn08022_c0: acyl-[acyl-carrier-protein] synthetase  (n-C8:0) | ATP + octanoate + ACP → PPi + AMP + H+ + Octanoyl-ACP | cytosol | 6.2.1.20, 6.2.1.47 | PP_S15_assembly.RAST.CDS.2161 | -
rxn08020_c0: laurate acyl carrier protein ligase | ATP + ddca + ACP → PPi + AMP + H+ + Dodecanoyl-ACP | cytosol | 6.2.1.20 | (PP_S15_assembly.RAST.CDS.5493 or PP_S15_assembly.RAST.CDS.5493_mRNA) and PP_S15_assembly.RAST.CDS.2161 | -
rxn08546_c0: glycerol-3-phosphate acyltransferase (C12:0) | Glycerol-3-phosphate + Dodecanoyl-ACP → ACP + 1-dodecanoyl-sn-glycerol 3-phosphate | cytosol | 2.3.1.15 | (PP_S15_assembly.RAST.CDS.5493 or PP_S15_assembly.RAST.CDS.5493_mRNA) and (PP_S15_assembly.RAST.CDS.2039 or PP_S15_assembly.RAST.CDS.2039_mRNA) | -
rxn08015_c0: acyl-[acyl-carrier-protein] synthetase  (n-C14:1) | ATP + ACP + tetradecenoate → PPi + AMP + 2 H+ + Tetradecenoyl-ACP | cytosol | 6.2.1.20 | PP_S15_assembly.RAST.CDS.5493 or PP_S15_assembly.RAST.CDS.5493_mRNA | -
rxn08548_c0: glycerol-3-phosphate acyltransferase (C14:1) | 2 H+ + Glycerol-3-phosphate + Tetradecenoyl-ACP → ACP + 1-tetradec-7-enoyl-sn-glycerol 3-phosphate | cytosol | 2.3.1.15 | (PP_S15_assembly.RAST.CDS.2039 or PP_S15_assembly.RAST.CDS.2039_mRNA) or (PP_S15_assembly.RAST.CDS.5493 or PP_S15_assembly.RAST.CDS.5493_mRNA) | -
bio1: GramNegativeBiomass | 0.0121667 DNA + 0.544167 Protein + 0.191167 mRNA + 0.00160004 CoA + 0.00160004 ACP + 0.00160004 NAD + 0.00160004 NADP + 0.00160004 K+ + 0.00160004 Mg + 0.00160004 fe3 + 0.00160004 Ca2+ + 0.00160004 Cl- + 0.00160004 Co2+ + 0.00160004 Cu2+ + 0.00160004 FAD + 0.00160004 Fe2+ + 0.00160004 Mn2+ + 0.00160004 Sulfate + 0.00160004 Zn2+ + 0.00160004 Pyridoxal phosphate + 0.00160004 Riboflavin + 0.00160004 S-Adenosyl-L-methionine + 0.00160004 10-Formyltetrahydrofolate + 0.00160004 Tetrahydrofolate + 0.00160004 5-Methyltetrahydrofolate + 0.00160004 GSH + 0.00160004 Heme + 0.00160004 Siroheme + 0.00160004 Spermidine + 0.00160004 Putrescine + 0.00160004 TPP + 0.00160004 Ubiquinone-8 + 0.00160004 2-Demethylmenaquinone 8 + 0.00160004 Menaquinone 8 + 0.00160004 Calomide + 0.0248035 Stearoylcardiolipin (B. subtilis) + 0.0248035 Phosphatidylglycerol dioctadecanoyl + 0.0248035 phosphatidylethanolamine dioctadecanoyl + 0.0320793 Lauroyl-KDO2-lipid IV(A) + 0.0320793 Bactoprenyl diphosphate + 0.0320793 Peptidoglycan polymer (n subunits) + 40 ATP + 40 H2O → 0.00160004 apo-ACP + 39.9984 Phosphate + 0.00160004 Dimethylbenzimidazole + 0.00160004 Cobinamide + 0.0320793 Peptidoglycan polymer (n-1 subunits) + 40 ADP + 40 H+ + Biomass | cytosol | - | - | -
rxn10199_c0: Peptidoglycan subunit synthesis | Undecaprenyl-diphospho-N-acetylmuramoyl--N-acetylglucosamine-L-ala-D-glu-meso-2-6-diaminopimeloyl-D-ala-D-ala + Peptidoglycan polymer (n-1 subunits) ⇌ Bactoprenyl diphosphate + Peptidoglycan polymer (n subunits) | cytosol | - | PP_S15_assembly.RAST.CDS.1251 or PP_S15_assembly.RAST.CDS.5274 | -
rxn08798_c0: Lysophospholipase L1 (2-acylglycerophosphotidate, n-C14:1) (periplasm) | H2O + 1-tetradec-7-enoyl-sn-glycerol 3-phosphate → 2 H+ + Glycerol-3-phosphate + tetradecenoate | cytosol | 3.1.1.5 | PP_S15_assembly.RAST.CDS.1330 or PP_S15_assembly.RAST.CDS.1330_mRNA or PP_S15_assembly.RAST.CDS.2328 | -
rxn09111_c0: Phosphatidylglycerol synthase (n-C16:0) | Glycerol-3-phosphate + CDP-1,2-dihexadecanoylglycerol ⇌ CMP + Phosphatidylglycerophosphate dihexadecanoyl | cytosol | 2.7.8.5 | PP_S15_assembly.RAST.CDS.920 or PP_S15_assembly.RAST.CDS.920_mRNA | -
rxn09104_c0: phosphatidylglycerol phosphate phosphatase (n-C16:0) | H2O + Phosphatidylglycerophosphate dihexadecanoyl → Phosphate + H+ + Phosphatidylglycerol dihexadecanoyl | cytosol | 3.1.3.27 | PP_S15_assembly.RAST.CDS.4942 or PP_S15_assembly.RAST.CDS.4942_mRNA | -
rxn08120_c0: apolipoprotein N-acyltransferase (phosphatidylglycerol, periplasm) | applipoprotein + Phosphatidylglycerol dihexadecanoyl ⇌ H+ + Lipoprotein + 2-Acyl-sn-glycero-3-phosphoglycerol hexadecanoyl | cytosol | - | PP_S15_assembly.RAST.CDS.4006 | -
rxn08119_c0: apolipoprotein N-acyltransferase (phosphatidylethanolamine, periplasm) | applipoprotein + phosphatidylethanolamine dihexadecanoyl ⇌ H+ + Lipoprotein + 2-Acyl-sn-glycero-3-phosphoethanolamine (n-C16:0) | cytosol | - | PP_S15_assembly.RAST.CDS.4006 | -
rxn07949_c0: 2-acyl-glycerophospho-ethanolamine acyltransferase (n-C16:0) | ATP + Palmitate + 2-Acyl-sn-glycero-3-phosphoethanolamine (n-C16:0) → PPi + AMP + H+ + phosphatidylethanolamine dihexadecanoyl | cytosol | 2.3.1.40 | PP_S15_assembly.RAST.CDS.2161 | -
rxn07963_c0: 2-acyl-glycerophospho-glycerol acyltransferase (n-C16:0) | ATP + Palmitate + 2-Acyl-sn-glycero-3-phosphoglycerol hexadecanoyl → PPi + AMP + H+ + Phosphatidylglycerol dihexadecanoyl | cytosol | 2.3.1.40 | PP_S15_assembly.RAST.CDS.2161 | -
rxn08848_c0: Lysophospholipase L2 (2-acylglycerophosphoglycerol, n-C16:0) | H2O + 2-Acyl-sn-glycero-3-phosphoglycerol hexadecanoyl ⇌ H+ + Palmitate + Glycerophosphoglycerol | cytosol | 3.1.1.5 | PP_S15_assembly.RAST.CDS.1330 or PP_S15_assembly.RAST.CDS.1330_mRNA or PP_S15_assembly.RAST.CDS.2328 | -
rxn08820_c0: Lysophospholipase L2 (2-acylglycerophosphotidate, n-C16:0) | H2O + 2-hexadecanoyl-sn-glycerol 3-phosphate ⇌ 2 H+ + Glycerol-3-phosphate + Palmitate | cytosol | 3.1.1.5 | PP_S15_assembly.RAST.CDS.1330 or PP_S15_assembly.RAST.CDS.1330_mRNA or PP_S15_assembly.RAST.CDS.2328 | -
rxn09114_c0: Phosphatidylglycerol synthase (n-C18:1) | Glycerol-3-phosphate + CDP-1,2-dioctadec-11-enoylglycerol ⇌ CMP + Phosphatidylglycerophosphate dioctadec-11-enoyl | cytosol | 2.7.8.5 | PP_S15_assembly.RAST.CDS.920 or PP_S15_assembly.RAST.CDS.920_mRNA | -
rxn09107_c0: phosphatidylglycerol phosphate phosphatase (n-C18:1) | H2O + Phosphatidylglycerophosphate dioctadec-11-enoyl → Phosphate + H+ + Phosphatidylglycerol dioctadec-11-enoyl | cytosol | 3.1.3.27 | PP_S15_assembly.RAST.CDS.4942 or PP_S15_assembly.RAST.CDS.4942_mRNA | -
rxn08822_c0: Lysophospholipase L2 (2-acylglycerophosphotidate, n-C18:0) | H2O + 2-octadecanoyl-sn-glycerol 3-phosphate ⇌ 2 H+ + Glycerol-3-phosphate + ocdca | cytosol | 3.1.1.5 | PP_S15_assembly.RAST.CDS.1330 or PP_S15_assembly.RAST.CDS.1330_mRNA or PP_S15_assembly.RAST.CDS.2328 | -
rxn10208_c0: isopentadecanoyl-glycerol-3-phosphate O-acyltransferase | Glycerol-3-phosphate + fa3coa → CoA + 1-isopentadecanoyl-sn-glycerol 3-phosphate | cytosol | 2.3.1.15 | PP_S15_assembly.RAST.CDS.2039 or PP_S15_assembly.RAST.CDS.2039_mRNA | -
rxn08801_c0: Lysophospholipase L1 (2-acylglycerophosphotidate, n-C18:0) (periplasm) | H2O + 1-octadecanoyl-sn-glycerol 3-phosphate ⇌ H+ + Glycerol-3-phosphate + ocdca | cytosol | 3.1.1.5 | PP_S15_assembly.RAST.CDS.1330 or PP_S15_assembly.RAST.CDS.1330_mRNA or PP_S15_assembly.RAST.CDS.2328 | -
rxn10264_c0: isohexadecanoyl-CDPdiacylglycerol:sn-glycerol-3-phosphate 3-phosphatidyltransferase | Glycerol-3-phosphate + CDP-1,2-diisohexadecanoylglycerol ⇌ CMP + Diisohexadecanoylphosphatidylglycerophosphate | cytosol | 2.7.8.5 | PP_S15_assembly.RAST.CDS.920 or PP_S15_assembly.RAST.CDS.920_mRNA | -
rxn10270_c0: isohexadecanoyl-Phosphatidylglycerophosphate phosphohydrolase | H2O + Diisohexadecanoylphosphatidylglycerophosphate → Phosphate + H+ + Diisohexadecanoylphosphatidylglycerol | cytosol | 3.1.3.27 | PP_S15_assembly.RAST.CDS.4942 or PP_S15_assembly.RAST.CDS.4942_mRNA | -
rxn08821_c0: Lysophospholipase L2 (2-acylglycerophosphotidate, n-C16:1) | H2O + 2-hexadec-9-enoyl-sn-glycerol 3-phosphate ⇌ 2 H+ + Glycerol-3-phosphate + hexadecenoate | cytosol | 3.1.1.5 | PP_S15_assembly.RAST.CDS.1330 or PP_S15_assembly.RAST.CDS.1330_mRNA or PP_S15_assembly.RAST.CDS.2328 | -
rxn08557_c0: glycerol-3-phosphate dehydrogenase (menaquinone-8) | Glycerol-3-phosphate + Menaquinone 8 → Glycerone-phosphate + Menaquinol 8 | cytosol | 1.1.99.5 | PP_S15_assembly.RAST.CDS.5416 or PP_S15_assembly.RAST.CDS.5416_mRNA | -
rxn08527_c0: fumarate reductase | Fumarate + Menaquinol 8 ⇌ Succinate + Menaquinone 8 | cytosol | 1.3.99.1 | (PP_S15_assembly.RAST.CDS.1040 or PP_S15_assembly.RAST.CDS.1040_mRNA) and (PP_S15_assembly.RAST.CDS.1039 or PP_S15_assembly.RAST.CDS.1039_mRNA) and (PP_S15_assembly.RAST.CDS.1041 or PP_S15_assembly.RAST.CDS.1041_mRNA) and (PP_S15_assembly.RAST.CDS.1042 or PP_S15_assembly.RAST.CDS.1042_mRNA) | -
rxn08528_c0: fumarate reductase | Fumarate + 2-Demethylmenaquinol 8 ⇌ Succinate + 2-Demethylmenaquinone 8 | cytosol | 1.3.99.1 | (PP_S15_assembly.RAST.CDS.1040 or PP_S15_assembly.RAST.CDS.1040_mRNA) and (PP_S15_assembly.RAST.CDS.1039 or PP_S15_assembly.RAST.CDS.1039_mRNA) and (PP_S15_assembly.RAST.CDS.1041 or PP_S15_assembly.RAST.CDS.1041_mRNA) and (PP_S15_assembly.RAST.CDS.1042 or PP_S15_assembly.RAST.CDS.1042_mRNA) | -
rxn01816_c0: O-Succinyl-L-homoserine succinate-lyase (adding cysteine) | Succinate + H+ + Cystathionine ⇌ L-Cysteine + O-Succinyl-L-homoserine | cytosol | 2.5.1.48 | PP_S15_assembly.RAST.CDS.4645 or PP_S15_assembly.RAST.CDS.4645_mRNA | -
rxn12844_c0: Gly-Cys aminopeptidase | H2O + Gly-Cys ⇌ Glycine + L-Cysteine | cytosol | 3.4.11.2 | (PP_S15_assembly.RAST.CDS.2053 or PP_S15_assembly.RAST.CDS.2053_mRNA or PP_S15_assembly.RAST.CDS.2164 or PP_S15_assembly.RAST.CDS.2164_mRNA) or (PP_S15_assembly.RAST.CDS.4448 or PP_S15_assembly.RAST.CDS.4448_mRNA) or (PP_S15_assembly.RAST.CDS.4227 or PP_S15_assembly.RAST.CDS.4227_mRNA) | -
rxn12637_c0: aminopeptidase | H2O + gly-asp-L ⇌ Glycine + L-Aspartate | cytosol | 3.4.13.18 | (PP_S15_assembly.RAST.CDS.2053 or PP_S15_assembly.RAST.CDS.2053_mRNA or PP_S15_assembly.RAST.CDS.2164 or PP_S15_assembly.RAST.CDS.2164_mRNA) or (PP_S15_assembly.RAST.CDS.4448 or PP_S15_assembly.RAST.CDS.4448_mRNA) or (PP_S15_assembly.RAST.CDS.4227 or PP_S15_assembly.RAST.CDS.4227_mRNA) | -
rxn12846_c0: Gly-Phe aminopeptidase | H2O + Gly-Phe ⇌ Glycine + L-Phenylalanine | cytosol | 3.4.11.2 | (PP_S15_assembly.RAST.CDS.2053 or PP_S15_assembly.RAST.CDS.2053_mRNA or PP_S15_assembly.RAST.CDS.2164 or PP_S15_assembly.RAST.CDS.2164_mRNA) or (PP_S15_assembly.RAST.CDS.4448 or PP_S15_assembly.RAST.CDS.4448_mRNA) or (PP_S15_assembly.RAST.CDS.4227 or PP_S15_assembly.RAST.CDS.4227_mRNA) | -
rxn12641_c0: aminopeptidase | H2O + L-alanylglycine ⇌ Glycine + L-Alanine | cytosol | 3.4.13.18 | (PP_S15_assembly.RAST.CDS.2053 or PP_S15_assembly.RAST.CDS.2053_mRNA or PP_S15_assembly.RAST.CDS.2164 or PP_S15_assembly.RAST.CDS.2164_mRNA) or (PP_S15_assembly.RAST.CDS.4448 or PP_S15_assembly.RAST.CDS.4448_mRNA) or (PP_S15_assembly.RAST.CDS.4227 or PP_S15_assembly.RAST.CDS.4227_mRNA) | -
rxn12847_c0: Gly-Try aminopeptidase | H2O + Gly-Tyr ⇌ Glycine + L-Tyrosine | cytosol | 3.4.11.2 | (PP_S15_assembly.RAST.CDS.2053 or PP_S15_assembly.RAST.CDS.2053_mRNA or PP_S15_assembly.RAST.CDS.2164 or PP_S15_assembly.RAST.CDS.2164_mRNA) or (PP_S15_assembly.RAST.CDS.4448 or PP_S15_assembly.RAST.CDS.4448_mRNA) or (PP_S15_assembly.RAST.CDS.4227 or PP_S15_assembly.RAST.CDS.4227_mRNA) | -
rxn12646_c0: aminopeptidase | H2O + Gly-Gln ⇌ Glycine + L-Glutamine | cytosol | 3.4.13.18 | (PP_S15_assembly.RAST.CDS.2053 or PP_S15_assembly.RAST.CDS.2053_mRNA or PP_S15_assembly.RAST.CDS.2164 or PP_S15_assembly.RAST.CDS.2164_mRNA) or (PP_S15_assembly.RAST.CDS.4448 or PP_S15_assembly.RAST.CDS.4448_mRNA) or (PP_S15_assembly.RAST.CDS.4227 or PP_S15_assembly.RAST.CDS.4227_mRNA) | -
rxn12634_c0: methionyl aminopeptidase | H2O + gly-glu-L ⇌ L-Glutamate + Glycine | cytosol | - | (PP_S15_assembly.RAST.CDS.2053 or PP_S15_assembly.RAST.CDS.2053_mRNA or PP_S15_assembly.RAST.CDS.2164 or PP_S15_assembly.RAST.CDS.2164_mRNA) or (PP_S15_assembly.RAST.CDS.4448 or PP_S15_assembly.RAST.CDS.4448_mRNA) or (PP_S15_assembly.RAST.CDS.4227 or PP_S15_assembly.RAST.CDS.4227_mRNA) | -
rxn01210_c0: 10-Formyltetrahydrofolate:L-glutamate ligase (ADP-forming) | ATP + L-Glutamate + 10-Formyltetrahydrofolate → ADP + Phosphate + H+ + 10-Formyl-THF-L-glutamate | cytosol | 6.3.2.12, 6.3.2.17 | PP_S15_assembly.RAST.CDS.5548 and PP_S15_assembly.RAST.CDS.5548 | -
rxn05296_c0: Protein synthesis (B. subtilis) | 0.388589 L-Glutamate + 27.685 H2O + 35.595 ATP + 0.904338 Glycine + 0.759012 L-Alanine + 0.506271 L-Lysine + 0.356206 L-Aspartate + 0.437557 L-Arginine + 0.388589 L-Glutamine + 0.318295 L-Serine + 0.226677 L-Methionine + 0.0837204 L-Tryptophan + 0.274066 L-Phenylalanine + 0.21404 L-Tyrosine + 0.135058 L-Cysteine + 0.665814 L-Leucine + 0.140587 L-Histidine + 0.326983 L-Proline + 0.356206 L-Asparagine + 0.624744 L-Valine + 0.374372 L-Threonine + 0.428869 L-Isoleucine → Protein + 35.595 ADP + 35.595 Phosphate + 35.595 H+ | cytosol | - | (PP_S15_assembly.RAST.CDS.2976 or PP_S15_assembly.RAST.CDS.2976_mRNA) and (PP_S15_assembly.RAST.CDS.1984 or PP_S15_assembly.RAST.CDS.1984_mRNA) and PP_S15_assembly.RAST.CDS.4896 and (PP_S15_assembly.RAST.CDS.3500 or PP_S15_assembly.RAST.CDS.3500_mRNA) and PP_S15_assembly.RAST.CDS.5489 and (PP_S15_assembly.RAST.CDS.4871 or PP_S15_assembly.RAST.CDS.4871_mRNA) and (PP_S15_assembly.RAST.CDS.2974 or PP_S15_assembly.RAST.CDS.2974_mRNA) and (PP_S15_assembly.RAST.CDS.4880 or PP_S15_assembly.RAST.CDS.4880_mRNA) and (PP_S15_assembly.RAST.CDS.2975 or PP_S15_assembly.RAST.CDS.2975_mRNA) and (PP_S15_assembly.RAST.CDS.4003 or PP_S15_assembly.RAST.CDS.4003_mRNA) and PP_S15_assembly.RAST.CDS.4400 and (PP_S15_assembly.RAST.CDS.4614 or PP_S15_assembly.RAST.CDS.4614_mRNA) and PP_S15_assembly.RAST.CDS.2234 and (PP_S15_assembly.RAST.CDS.3297 or PP_S15_assembly.RAST.CDS.3297_mRNA) and (PP_S15_assembly.RAST.CDS.4888 or PP_S15_assembly.RAST.CDS.4888_mRNA) and (PP_S15_assembly.RAST.CDS.2421 or PP_S15_assembly.RAST.CDS.2421_mRNA) and PP_S15_assembly.RAST.CDS.4398 and (PP_S15_assembly.RAST.CDS.4891 or PP_S15_assembly.RAST.CDS.4891_mRNA) and (PP_S15_assembly.RAST.CDS.4313 or PP_S15_assembly.RAST.CDS.4313_mRNA) and (PP_S15_assembly.RAST.CDS.2979 or PP_S15_assembly.RAST.CDS.2979_mRNA) and (PP_S15_assembly.RAST.CDS.4862 or PP_S15_assembly.RAST.CDS.4862_mRNA) and (PP_S15_assembly.RAST.CDS.807 or PP_S15_assembly.RAST.CDS.807_mRNA) and (PP_S15_assembly.RAST.CDS.2071 or PP_S15_assembly.RAST.CDS.2071_mRNA) and PP_S15_assembly.RAST.CDS.1452 and PP_S15_assembly.RAST.CDS.1254 and (PP_S15_assembly.RAST.CDS.5614 or PP_S15_assembly.RAST.CDS.5614_mRNA) and PP_S15_assembly.RAST.CDS.4885 and (PP_S15_assembly.RAST.CDS.4890 or PP_S15_assembly.RAST.CDS.4890_mRNA) and (PP_S15_assembly.RAST.CDS.4863 or PP_S15_assembly.RAST.CDS.4863_mRNA) and (PP_S15_assembly.RAST.CDS.4889 or PP_S15_assembly.RAST.CDS.4889_mRNA) and (PP_S15_assembly.RAST.CDS.4887 or PP_S15_assembly.RAST.CDS.4887_mRNA) and (PP_S15_assembly.RAST.CDS.4879 or PP_S15_assembly.RAST.CDS.4879_mRNA) and (PP_S15_assembly.RAST.CDS.4898 or PP_S15_assembly.RAST.CDS.4898_mRNA) and (PP_S15_assembly.RAST.CDS.4867 or PP_S15_assembly.RAST.CDS.4867_mRNA) and (PP_S15_assembly.RAST.CDS.4873 or PP_S15_assembly.RAST.CDS.4873_mRNA) and (PP_S15_assembly.RAST.CDS.2016 or PP_S15_assembly.RAST.CDS.2016_mRNA) and (PP_S15_assembly.RAST.CDS.4864 or PP_S15_assembly.RAST.CDS.4864_mRNA) and (PP_S15_assembly.RAST.CDS.5611 or PP_S15_assembly.RAST.CDS.5611_mRNA) and (PP_S15_assembly.RAST.CDS.2977 or PP_S15_assembly.RAST.CDS.2977_mRNA) and (PP_S15_assembly.RAST.CDS.1600 or PP_S15_assembly.RAST.CDS.1600_mRNA) and (PP_S15_assembly.RAST.CDS.3546 or PP_S15_assembly.RAST.CDS.3546_mRNA) and (PP_S15_assembly.RAST.CDS.3910 or PP_S15_assembly.RAST.CDS.3910_mRNA) and (PP_S15_assembly.RAST.CDS.1824 or PP_S15_assembly.RAST.CDS.1824_mRNA) and (PP_S15_assembly.RAST.CDS.2054 or PP_S15_assembly.RAST.CDS.2054_mRNA) and (PP_S15_assembly.RAST.CDS.4877 or PP_S15_assembly.RAST.CDS.4877_mRNA) and (PP_S15_assembly.RAST.CDS.4878 or PP_S15_assembly.RAST.CDS.4878_mRNA) and (PP_S15_assembly.RAST.CDS.1987 or PP_S15_assembly.RAST.CDS.1987_mRNA) and (PP_S15_assembly.RAST.CDS.5247 or PP_S15_assembly.RAST.CDS.5247_mRNA) and (PP_S15_assembly.RAST.CDS.3913 or PP_S15_assembly.RAST.CDS.3913_mRNA) and (PP_S15_assembly.RAST.CDS.1829 or PP_S15_assembly.RAST.CDS.1829_mRNA) and (PP_S15_assembly.RAST.CDS.4861 or PP_S15_assembly.RAST.CDS.4861_mRNA) and (PP_S15_assembly.RAST.CDS.4894 or PP_S15_assembly.RAST.CDS.4894_mRNA) and PP_S15_assembly.RAST.CDS.1453 and (PP_S15_assembly.RAST.CDS.4882 or PP_S15_assembly.RAST.CDS.4882_mRNA) and (PP_S15_assembly.RAST.CDS.1594 or PP_S15_assembly.RAST.CDS.1594_mRNA) and (PP_S15_assembly.RAST.CDS.1828 or PP_S15_assembly.RAST.CDS.1828_mRNA) and (PP_S15_assembly.RAST.CDS.4575 or PP_S15_assembly.RAST.CDS.4575_mRNA) and (PP_S15_assembly.RAST.CDS.4445 or PP_S15_assembly.RAST.CDS.4445_mRNA or PP_S15_assembly.RAST.CDS.5624 or PP_S15_assembly.RAST.CDS.5624_mRNA) and (PP_S15_assembly.RAST.CDS.1578 or PP_S15_assembly.RAST.CDS.1578_mRNA) and (PP_S15_assembly.RAST.CDS.4868 or PP_S15_assembly.RAST.CDS.4868_mRNA) and (PP_S15_assembly.RAST.CDS.1593 or PP_S15_assembly.RAST.CDS.1593_mRNA) and (PP_S15_assembly.RAST.CDS.4615 or PP_S15_assembly.RAST.CDS.4615_mRNA) and (PP_S15_assembly.RAST.CDS.4872 or PP_S15_assembly.RAST.CDS.4872_mRNA) and (PP_S15_assembly.RAST.CDS.5292 or PP_S15_assembly.RAST.CDS.5292_mRNA) and PP_S15_assembly.RAST.CDS.3911 and (PP_S15_assembly.RAST.CDS.1256 or PP_S15_assembly.RAST.CDS.1256_mRNA) and (PP_S15_assembly.RAST.CDS.4884 or PP_S15_assembly.RAST.CDS.4884_mRNA) and (PP_S15_assembly.RAST.CDS.5569 or PP_S15_assembly.RAST.CDS.5569_mRNA) and (PP_S15_assembly.RAST.CDS.4886 or PP_S15_assembly.RAST.CDS.4886_mRNA) and (PP_S15_assembly.RAST.CDS.4874 or PP_S15_assembly.RAST.CDS.4874_mRNA) and (PP_S15_assembly.RAST.CDS.4399 or PP_S15_assembly.RAST.CDS.5634) and (PP_S15_assembly.RAST.CDS.4883 or PP_S15_assembly.RAST.CDS.4883_mRNA) and (PP_S15_assembly.RAST.CDS.4875 or PP_S15_assembly.RAST.CDS.4875_mRNA) and (PP_S15_assembly.RAST.CDS.4876 or PP_S15_assembly.RAST.CDS.4876_mRNA) and (PP_S15_assembly.RAST.CDS.4895 or PP_S15_assembly.RAST.CDS.4895_mRNA) and PP_S15_assembly.RAST.CDS.4893 and (PP_S15_assembly.RAST.CDS.4881 or PP_S15_assembly.RAST.CDS.4881_mRNA) | -
rxn12640_c0: methionyl aminopeptidase | H2O + ala-L-glu-L ⇌ L-Glutamate + L-Alanine | cytosol | - | (PP_S15_assembly.RAST.CDS.2053 or PP_S15_assembly.RAST.CDS.2053_mRNA or PP_S15_assembly.RAST.CDS.2164 or PP_S15_assembly.RAST.CDS.2164_mRNA) or (PP_S15_assembly.RAST.CDS.4448 or PP_S15_assembly.RAST.CDS.4448_mRNA) or (PP_S15_assembly.RAST.CDS.4227 or PP_S15_assembly.RAST.CDS.4227_mRNA) | -
rxn02792_c0: gamma glutamyltranspeptidase family protein | L-Glutamate + H+ + L-3-Cyanoalanine → H2O + CO2 + gamma-Glutamyl-3-aminopropiononitrile | cytosol | 2.3.2.2 | PP_S15_assembly.RAST.CDS.1715 or PP_S15_assembly.RAST.CDS.2427 or PP_S15_assembly.RAST.CDS.3196 | -
rxn00181_c0: ATP:L-glutamate 1-phosphotransferase | ATP + L-Glutamate + H+ → ADP + L-Glutamyl 1-phosphate | cytosol | 2.7.2.13 | unknown gene | -
rxn02990_c0: (S)-4-Amino-5-oxopentanoate:NADP+ 5-oxidoreductase | L-Glutamyl 1-phosphate + NADPH → NADP + Phosphate + L-Glutamate1-semialdehyde | cytosol | 1.2.1.41 | PP_S15_assembly.RAST.CDS.3985 | -
rxn12644_c0: methionyl aminopeptidase | H2O + ala-L-Thr-L ⇌ L-Alanine + L-Threonine | cytosol | - | (PP_S15_assembly.RAST.CDS.2053 or PP_S15_assembly.RAST.CDS.2053_mRNA or PP_S15_assembly.RAST.CDS.2164 or PP_S15_assembly.RAST.CDS.2164_mRNA) or (PP_S15_assembly.RAST.CDS.4448 or PP_S15_assembly.RAST.CDS.4448_mRNA) or (PP_S15_assembly.RAST.CDS.4227 or PP_S15_assembly.RAST.CDS.4227_mRNA) | -
rxn12639_c0: aminopeptidase | H2O + Ala-Gln ⇌ L-Alanine + L-Glutamine | cytosol | 3.4.13.18 | (PP_S15_assembly.RAST.CDS.4448 or PP_S15_assembly.RAST.CDS.4448_mRNA) or (PP_S15_assembly.RAST.CDS.4227 or PP_S15_assembly.RAST.CDS.4227_mRNA) | -
rxn12633_c0: aminopeptidase | H2O + ala-L-asp-L ⇌ L-Alanine + L-Aspartate | cytosol | 3.4.13.18 | (PP_S15_assembly.RAST.CDS.2053 or PP_S15_assembly.RAST.CDS.2053_mRNA or PP_S15_assembly.RAST.CDS.2164 or PP_S15_assembly.RAST.CDS.2164_mRNA) or (PP_S15_assembly.RAST.CDS.4448 or PP_S15_assembly.RAST.CDS.4448_mRNA) or (PP_S15_assembly.RAST.CDS.4227 or PP_S15_assembly.RAST.CDS.4227_mRNA) | -
rxn12642_c0: aminopeptidase | H2O + Ala-His ⇌ L-Alanine + L-Histidine | cytosol | 3.4.13.18 | (PP_S15_assembly.RAST.CDS.2053 or PP_S15_assembly.RAST.CDS.2053_mRNA or PP_S15_assembly.RAST.CDS.2164 or PP_S15_assembly.RAST.CDS.2164_mRNA) or (PP_S15_assembly.RAST.CDS.4448 or PP_S15_assembly.RAST.CDS.4448_mRNA) or (PP_S15_assembly.RAST.CDS.4227 or PP_S15_assembly.RAST.CDS.4227_mRNA) | -
rxn12636_c0: methionyl aminopeptidase | H2O + H+ + met-L-ala-L ⇌ L-Alanine + L-Methionine | cytosol | - | (PP_S15_assembly.RAST.CDS.2053 or PP_S15_assembly.RAST.CDS.2053_mRNA or PP_S15_assembly.RAST.CDS.2164 or PP_S15_assembly.RAST.CDS.2164_mRNA) or (PP_S15_assembly.RAST.CDS.4448 or PP_S15_assembly.RAST.CDS.4448_mRNA) or (PP_S15_assembly.RAST.CDS.4227 or PP_S15_assembly.RAST.CDS.4227_mRNA) | -
rxn07439_c0: L methionine thioredoxin disulfide S oxidoreductase L methionine R S oxide forming | H2O + L-Methionine + trdox ⇌ trdrd + L-Methionine (R)-S-oxide | cytosol | 1.8.4.14 | PP_S15_assembly.RAST.CDS.5502 or PP_S15_assembly.RAST.CDS.5502_mRNA | -
rxn05733_c0: O3 acetyl L serine thiosulfate 2 amino 2 carboxyethyltransferase reducing L cysteine forming | H2S2O3 + O-Acetyl-L-serine + trdrd → Acetate + H+ + Sulfite + L-Cysteine + trdox | cytosol | 2.5.1.47, 2.5.1.49 | PP_S15_assembly.RAST.CDS.2308 or PP_S15_assembly.RAST.CDS.2308_mRNA | -
rxn09069_c0: phosphoadenylyl-sulfate reductase (glutaredoxin) | 3-phosphoadenylylsulfate + glutaredoxin (reduced) ⇌ Adenosine 3-5-bisphosphate + H+ + Sulfite + glutaredoxin (oxidized) | cytosol | 1.8.4.8 | PP_S15_assembly.RAST.CDS.1207 or PP_S15_assembly.RAST.CDS.1207_mRNA | -
rxn00137_c0: Adenosine 3 5 bisphosphate 3 phosphohydrolase | H2O + Adenosine 3-5-bisphosphate → Phosphate + AMP | cytosol | 3.1.3.7 | PP_S15_assembly.RAST.CDS.3691 or PP_S15_assembly.RAST.CDS.3691_mRNA | -